Fructose and mannose metabolism in Ruminococcus sp. CAG:353 & sp. 2789STDY5834938 (metagenomic species pangenome msp_0127)
Subsystem of Gut microbiome atlas model msp_0127, a genome-scale metabolic model of Ruminococcus sp. CAG:353 & sp. 2789STDY5834938 (metagenomic species pangenome msp_0127). It holds 10 reactions.
The model file names no subsystems; reactions are grouped by the subsystem or pathway that their identifiers have in BiGG, VMH, KEGG or MetaCyc, so a group may be only a fragment of its pathway.

1. alpha-D-Glucose:NADP+ 1-oxidoreductase, EC 1.1.1.21
   NADPH + D-Glucose + H+ -> NADP + Sorbitol  (cytosol)

2. D-Mannose 6-phosphate 1,6-phosphomutase, EC 5.4.2.8
   D-mannose-6-phosphate <-> D-Mannose1-phosphate  (cytosol)

3. GTP:alpha-D-mannose-1-phosphate guanylyltransferase, EC 2.7.7.13
   GTP + D-Mannose1-phosphate <-> PPi + GDP-mannose  (cytosol)

4. GDPmannose 4,6-hydro-lyase, EC 4.2.1.47
   GDP-mannose -> H2O + GDP-4-dehydro-D-rhamnose  (cytosol)

5. GDP-L-fucose:NADP+ 4-oxidoreductase (3,5-epimerizing), EC 1.1.1.271
   NADPH + H+ + GDP-4-dehydro-D-rhamnose -> NADP + GDP-L-fucose  (cytosol)

6. ATP:D-fructose-1-phosphate 6-phosphotransferase, EC 2.7.1.56
   ATP + D-fructose-1-phosphate -> ADP + D-fructose-1,6-bisphosphate  (cytosol)

7. L-Fuculose-1-phosphate lactaldehyde-lyase, EC 4.1.2.17
   L-Fuculose1-phosphate <-> Glycerone-phosphate + L-Lactaldehyde  (cytosol)

8. D-Fructose 1-phosphate D-glyceraldehyde-3-phosphate-lyase, EC 4.1.2.13
   D-fructose-1-phosphate -> Glycerone-phosphate + D-Glyceraldehyde  (cytosol)

9. ATP:6-deoxy-L-galactose 1-phosphotransferase, EC 2.7.1.52
   ATP + L-Fucose <-> ADP + L-Fucose 1-phosphate  (cytosol)

10. L-fucose:NAD+ 1-oxidoreductase, EC 1.1.1.122
   NAD + L-Fucose <-> NADH + H+ + L-Fucono-1,5-lactone  (cytosol)